One subsystem of EMBL GEMs Providencia stuartii MRSN 2154, a genome-scale metabolic model of Providencia stuartii MRSN 2154: 3 reactions and 2 genes.
The model file names no subsystems; reactions are grouped by the subsystem or pathway that their identifiers have in BiGG, VMH, KEGG or MetaCyc, so a group may be only a fragment of its pathway.

- Cytidine + ITP -> CMP + H+ + IDP in the cytosol. ITP:cytidine 5'-phosphotransferase (EC 2.7.1.48), encoded by VQ573_RS01700.
- H2O + UTP -> H+ + Phosphate + UDP in the cytosol. Nucleoside-triphosphatase (UTP) (EC 3.6.1.5), encoded by WP_014657964.1.
- ITP + Uridine -> H+ + IDP + UMP in the cytosol. Uridine kinase (ITP:Uridine) (EC 2.7.1.48), encoded by VQ573_RS01700.

Genes: VQ573_RS01700, WP_014657964.1

Subsystem: Pyrimidine metabolism